Pentose and glucuronate interconversions in Bacillus wiedmannii MM3
Subsystem of AGORA2 Bacillus wiedmannii MM3, a genome-scale metabolic model of Bacillus wiedmannii MM3, version 2.01. It holds 15 reactions and 29 genes.

- L-arabinitol + NADP+ <=> L-arabinose + H+ + NADPH in the cytosol. L-arabinitol:NADP oxidoreductase (EC 1.1.1.21), encoded by BCERE0006_RS24165 or BCERE0006_RS19295 or BCERE0006_RS15855 or BCERE0006_RS00920.
- L-arabinose <=> L-Ribulose in the cytosol. L-arabinose isomerase (EC 5.3.1.4), encoded by BCERE0006_RS28080 or BCERE0006_RS14310.
- 2-Dehydro-3-deoxy-D-gluconate + ATP => 2-Dehydro-3-deoxy-D-gluconate 6-phosphate + ADP + H+ in the cytosol. 2-dehydro-3-deoxygluconokinase (EC 2.7.1.178, 2.7.1.45), encoded by BCERE0006_RS03375.
- D-ribose <=> D-ribulose in the cytosol. D ribose aldose ketose isomerase, encoded by BCERE0006_RS06440.
- phosphate + GDP-L-galactose <=> D-galactopyranose 1-phosphate + GDP + H+ in the cytosol. GDP-L-galactose phosphorylase, encoded by WP_000819499.1.
- L-Galactono-1,4-lactone + O2 <=> L-ascorbate + Hydrogen peroxide + H+ in the cytosol. L-Galactono-1,4-lactone:oxygen 3-oxidoreductase, encoded by WP_001228087.1 or WP_000860335.1.
- gamma-D-Galactonolactone + H2O <=> D-Galactonate + H+ in the cytosol. D-Galactono-1,4-lactone hydroxyacylhydrolase, encoded by WP_002006572.1.
- ATP + D-Galacturonate <=> ADP + D-Galacturonate 1-phosphate in the cytosol. ATP:D-galacturonate 1-phosphotransferase, encoded by BCERE0006_RS13855 or WP_001260016.1 or WP_000537082.1 or BCERE0006_RS14170 or WP_001080360.1.
- D-glucuronate <=> D-Fructuronate in the cytosol. glucuronate isomerase (D-glucuronate) (EC 5.3.1.12), encoded by WP_000402304.1.
- D-Galacturonate <=> D-Tagaturonate in the cytosol. glucuronate isomerase (D-galacturonate) (EC 5.3.1.12), encoded by WP_000402304.1.
- L-Ribulose 5-phosphate <=> L-Xylulose 5-phosphate in the cytosol. L-ribulose-5-phosphate 3-epimerase (EC 5.1.3.22, 5.-.-.-), encoded by 526971.3.4493_38.peg.
- ATP + L-xylulose <=> ADP + H+ + L-Xylulose 1-phosphate in the cytosol. Rhamnulokinase (EC 2.7.1.5), encoded by WP_000416985.1 or BCERE0006_RS14530.
- Undecaprenyl phosphate + UDP-D-galactose(2-) <=> alpha-D-Galactosyl-diphosphoundecaprenol + UMP in the cytosol. UDP galactose:undecaprenyl-phosphate galactose phosphotransferase, encoded by BCERE0006_RS24995 or BCERE0006_RS07460.
- H2O + 2 NAD+ + UDPglucose <=> 3 H+ + 2 NADH + UDP-D-glucuronate in the cytosol. UDPglucoseNAD+ oxidoreductase (EC 1.1.1.22), encoded by WP_001088938.1 or BCERE0006_RS24685 or WP_002008988.1 or BCERE0006_RS02145.
- aldehydo-D-xylose <=> D-xylulose in the cytosol. xylose isomerase (EC 5.3.1.5), encoded by BCERE0006_RS23455 or WP_000103669.1.

Genes: BCERE0006_RS24165, BCERE0006_RS19295, BCERE0006_RS15855, BCERE0006_RS00920, BCERE0006_RS28080, BCERE0006_RS14310, BCERE0006_RS03375, BCERE0006_RS06440, WP_000819499.1, WP_001228087.1, WP_000860335.1, WP_002006572.1, BCERE0006_RS13855, WP_001260016.1, WP_000537082.1, BCERE0006_RS14170, WP_001080360.1, WP_000402304.1, 526971.3.4493_38.peg, WP_000416985.1, BCERE0006_RS14530, BCERE0006_RS24995, BCERE0006_RS07460, WP_001088938.1, BCERE0006_RS24685, WP_002008988.1, BCERE0006_RS02145, BCERE0006_RS23455, WP_000103669.1